bin21.fa_assembly.RAST.mdl (vicru93/Community-scale-metabolic-modelling-in-AD): Transport, Outer Membrane Porin
Organism: an organism or community that the file does not name
5 reactions and 1 gene.
The model file names no subsystems; reactions are grouped by the subsystem or pathway that their identifiers have in BiGG, VMH, KEGG or MetaCyc, so a group may be only a fragment of its pathway.

- K+ [cytosol] -> K+ [extracellular space]. Potassium uptake (EC 1.A.1.-.-), encoded by bin21.fa_assembly.RAST.CDS.1445.
- O2 [extracellular space] -> O2 [cytosol]. O2 transport via diffusion, no gene assigned.
- Ethanol [cytosol] <-> Ethanol [extracellular space]. ethanol transport via diffusion (extracellular to periplasm), no gene assigned.
- Acetaldehyde [cytosol] <-> Acetaldehyde [extracellular space]. acetaldehyde transport via diffusion (extracellular to periplasm), no gene assigned.
- H2S2O3 [cytosol] <-> H2S2O3 [extracellular space]. thiosulfate transport via diffusion (extracellular to periplasm), no gene assigned.